L-tryptophan degradation XI (mammalian, via kynurenine) in Streptomyces coelicolor A3(2)
Subsystem of Sco4, a genome-scale metabolic model of Streptomyces coelicolor A3(2). It holds 1 reaction.

1. RXN-10723
   (2Z,4E)-2-amino-6-oxohexa-2,4-dienoate => H2O + picolinate  (cytoplasm)
   Evidence: PMID 9291104